D-Glutamine and D-glutamate metabolism in Lactobacillus equicursoris 66c
Subsystem of Lactobacillus sp. 66c (Tjmoutinho/Lactobacillus), a genome-scale metabolic model of Lactobacillus equicursoris 66c. It holds 3 reactions and 4 genes.
The model file names no subsystems; reactions are grouped by the subsystem or pathway that their identifiers have in BiGG, VMH, KEGG or MetaCyc, so a group may be only a fragment of its pathway.

1. glutamate racemase, EC 5.1.1.3
   L-Glutamate <-> D-Glutamate  (cytosol)
   Genes: (872326_._3_._peg_._1197 or 872326_._3_._peg_._988) or 872326_._3_._peg_._698

2. UDP-N-acetylmuramoyl-L-alanine:D-glutamate ligase(ADP-forming), EC 6.3.2.9
   ATP + D-Glutamate + UDP-N-acetylmuramoyl-L-alanine -> ADP + Phosphate + H+ + UDP-N-acetylmuramoyl-L-alanyl-D-glutamate  (cytosol)
   Genes: 872326_._3_._peg_._1735

3. UDP-N-acetylmuramate:L-alanine ligase (ADP-forming), EC 6.3.2.8
   ATP + L-Alanine + UDP-MurNAc -> ADP + Phosphate + H+ + UDP-N-acetylmuramoyl-L-alanine  (cytosol)